One subsystem of bin56_SPAdes_re-assembly_contigs.fa_assembly.RAST.mdl (vicru93/Community-scale-metabolic-modelling-in-AD), a genome-scale metabolic model of an organism or community that the file does not name: 9 reactions.
The model file names no subsystems; reactions are grouped by the subsystem or pathway that their identifiers have in BiGG, VMH, KEGG or MetaCyc, so a group may be only a fragment of its pathway.

reaction | equation | compartment | EC | gene rule | PMID
1-Deoxy-D-xylulose-5-phosphate isomeroreductase | 1-deoxy-D-xylulose5-phosphate + NADPH + H+ -> 2-C-methyl-D-erythritol4-phosphate + NADP | cytosol | 1.1.1.267 | - | -
CTP: 2-C-Methyl-D-erythritol 4-phosphate cytidylyltransferase | CTP + 2-C-methyl-D-erythritol4-phosphate -> PPi + 4--cytidine5-diphospho-2-C-methyl-D-erythritol | cytosol | 2.7.7.60 | - | -
ATP:4-(Cytidine 5'-diphospho)-2-C-methyl-D-erythritol 2-phosphotransferase | 4--cytidine5-diphospho-2-C-methyl-D-erythritol + ATP -> ADP + H+ + 2-phospho-4--cytidine5-diphospho-2-C-methyl-D-erythritol | cytosol | 2.7.1.148 | - | -
2-Phospho-4-(cytidine 5'-diphospho)-2-C-methyl-D-erythritol CMP-lyase (cyclizing) | 2-phospho-4--cytidine5-diphospho-2-C-methyl-D-erythritol -> CMP + 2-C-methyl-D-erythritol2-4-cyclodiphosphate | cytosol | 4.6.1.12 | - | -
1-hydroxy-2-methyl-2-(E)-butenyl 4-diphosphate reductase (dmpp) | NADH + H+ + 1-Hydroxy-2-methyl-2-butenyl 4-diphosphate -> DMAPP + H2O + NAD | cytosol | 1.17.1.2 | - | -
Dimethylallyl-diphosphate:isopentenyl-diphosphate | Isopentenyldiphosphate + DMAPP -> Geranyldiphosphate + PPi + H+ | cytosol | 2.5.1.1 | - | -
Geranyl-diphosphate:isopentenyl-diphosphate geranyltrans-transferase | Isopentenyldiphosphate + Geranyldiphosphate -> PPi + H+ + Farnesyldiphosphate | cytosol | 2.5.1.10 | - | -
(2E,6E)-farnesyl-diphosphate:isopentenyl-diphosphate farnesyltranstransferase (adding 5 isopentenyl units) | 5 Isopentenyldiphosphate + Farnesyldiphosphate -> 5 PPi + 5 H+ + Farnesylfarnesylgeraniol | cytosol | 2.5.1.90 | - | -
isopentenyl-diphosphate:NAD+ oxidoreductase | NADH + H+ + 1-Hydroxy-2-methyl-2-butenyl 4-diphosphate -> H2O + NAD + Isopentenyldiphosphate | cytosol | 1.17.1.2 | - | -

Subsystem: Terpenoid backbone biosynthesis